One subsystem of AGORA2 Streptococcus agalactiae str Gottschalk 13227, a genome-scale metabolic model of Streptococcus agalactiae str Gottschalk 13227, version 2.01: 5 reactions and 6 genes.

1. L-Glutamate 5-Semialdehyde Dehydratase (Spontaneous)
   L-Glutamate 5-semialdehyde => 1-Pyrroline-5-carboxylate + H2O + H+  (cytosol)

2. Glycine Amidinotransferase, Cytosolic, EC 2.1.4.1
   L-arginine + Glycine <=> guanidinoacetic acid + Ornithine  (cytosol)
   Genes: fsa [WP_000873297.1] or SAG0210_RS116440 or SAG0210_RS116075 or SAG0210_RS120530

3. ornithine carbamoyltransferase, EC 2.1.3.3
   Carbamoyl phosphate + Ornithine <=> L-citrulline + H+ + phosphate  (cytosol)
   Genes: 1105238.3.143_21.peg or 1105238.3.83_21.peg

4. Ornithine Decarboxylase, EC 4.1.1.17
   H+ + Ornithine => CO2 + Putrescine  (cytosol)

5. Spermidine Synthase, EC 2.5.1.16
   S-Adenosylmethioninamine + Putrescine => 5-Methylthioadenosine + H+ + Spermidine  (cytosol)

Subsystem: Urea cycle